Energy Metabolism in an organism or community that the file does not name
Subsystem of SRR9275128.asm1 (Gibbons-Lab/2021_microbiome_course_data), a genome-scale metabolic model of an organism or community that the file does not name. It holds 4 reactions and 3 genes.
The model file names no subsystems; reactions are grouped by the subsystem or pathway that their identifiers have in BiGG, VMH, KEGG or MetaCyc, so a group may be only a fragment of its pathway.

- 2 Ferrocytochrome C [cytosol] + 4 H+ [cytosol] + 0.5 O2 [cytosol] → 2 Ferricytochrome c [cytosol] + H2O [cytosol] + 2 H+ [periplasm]. Cytochrome-c oxidase (2 protons translocated) periplasm (EC 1.9.3.1), no gene assigned.
- Ferricytochrome c + Ferrocytochrome c C42H53FeN8O6S2 ⇌ Ferricytochrome b + Ferrocytochrome C in the cytosol. Cytochrome b Cytochrome c electron transfer, encoded by k141_28_26.
- 2 Ferricytochrome b [cytosol] + Menaquinol 8 [cytosol] → 2 Ferrocytochrome c C42H53FeN8O6S2 [cytosol] + 2 H+ [periplasm] + Menaquinone 8 [cytosol]. Cytochrome b Menaquinone oxidoreductase, no gene assigned.
- Flavin adenine dinucleotide reduced + Menaquinone 8 → Flavin adenine dinucleotide oxidized + Menaquinol 8 in the cytosol. Menaquinone:FAD oxidoreductase, encoded by k141_130_59 or (k141_130_59 and k141_130_60).

Genes: k141_28_26, k141_130_59, k141_130_60